One subsystem of bin_196 (David-Lee86/min-com-choc), a genome-scale metabolic model of an organism or community that the file does not name: 5 reactions and 9 genes.

1. D-glycero-D-manno-heptose 7-phosphate aldose-ketose-isomerase
   D-sedoheptulose 7-phosphate → D-glycero-D-manno-heptose 7-phosphate  (cytosol)
   Genes: (bin_196_contig87_9241_9828_-) or (bin_196_contig60_13449_13799_-) or (bin_196_contig60_13219_13383_-) or (bin_196_contig123_5014_5415_-)

2. ATP:D-glycero-beta-D-manno-heptose 7-phosphate 1-phosphotransferase
   D-glycero-D-manno-heptose 7-phosphate + ATP → H+ + D-glycero-β-D-manno-heptose 1,7-bisphosphate + ADP  (cytosol)
   Genes: bin_196_contig49_1_597_-

3. D-glycero-D-manno-heptose 1,7-bisphosphate phosphatase
   D-glycero-β-D-manno-heptose 1,7-bisphosphate + H2O → D-glycero-β-D-manno-heptose 1-phosphate + phosphate  (cytosol)
   Genes: bin_196_contig76_2_133_-

4. D-glycero-D-manno-hepose 1-phosphate adenyltransferase
   H+ + D-glycero-β-D-manno-heptose 1-phosphate + ATP → ADP-D-glycero-β-D-manno-heptose + diphosphate  (cytosol)
   Genes: bin_196_contig49_1_597_-

5. ADP-D-glycero-D-manno-heptose 6-epimerase
   ADP-D-glycero-β-D-manno-heptose → ADP-L-glycero-β-D-manno-heptose  (cytosol)
   Genes: (bin_196_contig44_6629_6901_+) or (bin_196_contig44_6941_7180_+) or (bin_196_contig44_6272_6466_+)

Subsystem: ADP-L-glycero-beta-D-manno-heptose biosynthesis